One subsystem of Path2Models BMID000000142058, a genome-scale metabolic model of Sulfolobus islandicus (strain HVE10/4): 23 reactions and 52 genes.
The model assigns no subsystems; reactions are grouped by the KEGG pathway of their KEGG reaction, so a group may be only a fragment of its pathway. Arrows are two-way because the pipeline did not curate directions.

1. D-fructose-1,6-bisphosphate D-glyceraldehyde-3-phosphate-lyase (glycerone-phosphate-forming), EC 4.1.2.13
   D-fructofuranose 1,6-bisphosphate(4-) <-> D-glyceraldehyde 3-phosphate + glycerone phosphate  (intracellular)
   Genes: fbp or SIH_RS10930
   KEGG R01068, R01070

2. D-Fructose-1,6-bisphosphate 1-phosphohydrolase, EC 3.1.3.11
   H2O + D-fructofuranose 1,6-bisphosphate(4-) <-> beta-D-fructofuranose 6-phosphate(2-) + phosphate  (intracellular)
   Genes: fbp
   KEGG R00762, R04780

3. D-arabino-hex-3-ulose-6-phosphate isomerase, EC 5.3.1.27
   beta-D-fructofuranose 6-phosphate(2-) <-> D-arabino-hex-3-ulose 6-phosphate(2-)  (intracellular)
   Genes: hxlB
   KEGG R05339, R09780

4. D-arabino-hex-3-ulose-6-phosphate formaldehyde-lyase (D-ribulose-5-phosphate-forming), EC 4.1.2.-, 4.1.2.43
   D-ribulose 5-phosphate(2-) + formaldehyde <-> D-arabino-hex-3-ulose 6-phosphate(2-)  (intracellular)
   Genes: SIH_RS09870
   KEGG R05338

5. ATP:D-fructose-6-phosphate 1-phosphotransferase, EC 2.7.1.11
   H(+) + D-fructofuranose 1,6-bisphosphate(4-) + ADP <-> ATP + beta-D-fructofuranose 6-phosphate(2-)  (intracellular)
   Genes: fbp
   KEGG R00756, R04779

6. Acetate:CoA ligase (AMP-forming), EC 6.2.1.1
   diphosphate(3-) + AMP + acetyl-CoA(4-) <-> CoA + acetate + ATP  (intracellular)
   Genes: SIH_RS00160 or SIH_RS02490 or SIH_RS03010 or SIH_RS03240 or SIH_RS03290 or SIH_RS03400 or SIH_RS03815 or acs
   KEGG R00235

7. phosphate:oxaloacetate carboxy-lyase (adding phosphate;phosphoenolpyruvate-forming), EC 4.1.1.31
   H(+) + oxaloacetate + phosphate <-> CO(2) + H2O + phosphoenolpyruvate  (intracellular)
   Genes: ppcA or SIH_RS05305
   KEGG R00345

8. pyruvate:ferredoxin 2-oxidoreductase (CoA-acetylating), EC 1.2.7.-, 1.2.7.1
   H(+) + CO(2) + reduced ferredoxin + acetyl-CoA(4-) <-> CoA + oxidized ferredoxin + pyruvate  (intracellular)
   Genes: SIH_RS01690 or SIH_RS01695 or SIH_RS01700 or SIH_RS01820 or SIH_RS01825 or SIH_RS01830 or SIH_RS01835 or SIH_RS12990 or SIH_RS12995 or SIH_RS13000 or porB or SIH_RS03055 or SIH_RS03065 or SIH_RS03070 or SIH_RS03075 or SIH_RS05690 or SIH_RS12875 or SIH_RS12880 or SIH_RS13985
   KEGG R01196

9. ATP:pyruvate,water phosphotransferase, EC 2.7.9.2
   H2O + pyruvate + ATP <-> 2 H(+) + AMP + phosphoenolpyruvate + phosphate  (intracellular)
   Genes: ppsA or pyk
   KEGG R00199

10. 2-phospho-D-glycerate hydro-lyase (phosphoenolpyruvate-forming), EC 4.2.1.11
   H2O + phosphoenolpyruvate <-> 2-phospho-D-glycerate  (intracellular)
   Genes: eno
   KEGG R00658

11. 2-Phospho-D-glycerate 2,3-phosphomutase, EC 5.4.2.1, 5.4.2.4
   3-phospho-D-glycerate <-> 2-phospho-D-glycerate  (intracellular)
   Genes: SIH_RS00255 or SIH_RS08755
   KEGG R01518

12. Formate:NAD+ oxidoreductase, EC 1.2.1.2
   formate + NAD(+) <-> NADH(2-) + CO(2)  (intracellular)
   Genes: fdhF or fdhF
   KEGG R00519

13. Formylmethanofuran:(acceptor) oxidoreductase, EC 1.2.99.5
   4 H(+) + methanofuranate(4-) + CO(2) + AH2 <-> N-formylmethanofuran(5-) + H2O + an oxidized electron acceptor  (intracellular)
   Genes: SIH_RS04805
   KEGG R03015

14. R08060, EC 1.2.99.5
   N-formylmethanofuran(5-) + H2O <-> methanofuranate(4-) + formate  (intracellular)
   Genes: SIH_RS04805
   KEGG R08060

15. formate:NADP+ oxidoreductase, EC 1.2.1.2, 1.2.1.43
   formate + NADP(+) <-> CO(2) + NADPH  (intracellular)
   Genes: fdhF or fdhF
   KEGG R00134

16. (S)-malate:NAD+ oxidoreductase, EC 1.1.1.299, 1.1.1.37, 1.1.1.38
   H(+) + NADH(2-) + oxaloacetate <-> NAD(+) + (S)-malate  (intracellular)
   Genes: SIH_RS13895
   KEGG R00342

17. 3-Phospho-D-glycerate:NAD+ 2-oxidoreductase, EC 1.1.1.95
   H(+) + NADH(2-) + 3-phospho-hydroxypyruvate <-> 3-phospho-D-glycerate + NAD(+)  (intracellular)
   Genes: SIH_RS06695
   KEGG R01513

18. (R)-2-hydroxyacid:NAD+ oxidoreductase, EC 1.1.1.-, 1.1.1.272, 1.1.1.337
   H(+) + NADH(2-) + 3-sulfonatopyruvate(2-) <-> (R)-3-sulfolactate + NAD(+)  (intracellular)
   Genes: SIH_RS04990
   KEGG R07136

19. Coenzyme B:coenzyme M:methanophenazine oxidoreductase, EC 1.8.98.1
   methanophenazine + coenzyme M + Coenzyme B <-> CoM-S-S-CoB(4-) + dihydromethanophenazine  (intracellular)
   Genes: SIH_RS05645 or SIH_RS05650 or SIH_RS05660 or SIH_RS05665 or SIH_RS05670
   KEGG R04540

20. 5,10-Methylenetetrahydrofolate:glycine hydroxymethyltransferase, EC 2.1.2.1
   (6R)-5,10-methylenetetrahydrofolate + H2O + glycine <-> L-serine + (6S)-5,6,7,8-tetrahydrofolate  (intracellular)
   Genes: glyA or gcvT
   KEGG R00945

21. 5,10-methylenetetrahydromethanopterin:glycine hydroxymethyltransferase, EC 2.1.2.-, 2.1.2.1
   H2O + glycine + 5,10-methylenetetrahydromethanopterin(3-) <-> L-serine + 5,6,7,8-tetrahydromethanopterin(3-)  (intracellular)
   Genes: glyA
   KEGG R09099

22. carbon monoxide dehydrogenase/acetyl-CoA synthase (CODH/ACS), EC 1.2.7.4, 1.2.99.2, 2.1.1.245, 2.3.1.-, 2.3.1.169
   H(+) + acetyl-CoA(4-) + 5,6,7,8-tetrahydromethanopterin(3-) <-> CoA + 5-methyl-5,6,7,8-tetrahydromethanopterin + carbon monoxide(1+)  (intracellular)
   Genes: cutC or cutB or cutC or cutB
   KEGG R09096

23. L-Serine:glyoxylate aminotransferase, EC 2.6.1.45
   L-serine + glyoxylate <-> glycine + 3-hydroxypyruvate  (intracellular)
   Genes: glyA
   KEGG R00588

Subsystem: Methane metabolism